Metabolic pathways - Lactobacillus johnsonii DPC 6026 (part 3 of 3)
KEGG pathway ljh01100
Organism: Lactobacillus johnsonii DPC 6026 (Prokaryotes > Bacteria > Bacilli > Lactobacillus)
Projected from a reference pathway through KEGG orthologs, so not all of it need apply to this organism.

## Further reactions
- Nicotinate D-ribonucleotide <=> Nicotinate. Nicotinate D-ribonucleotide + Diphosphate + ADP + Orthophosphate <=> Nicotinate + 5-Phospho-alpha-D-ribose 1-diphosphate + ATP + H2O + H+ (R01724, EC 6.3.4.21). Catalysed by nicotinate phosphoribosyltransferase: LJP_1483c.
- NAD+ <=> NADP+. ATP + NAD+ <=> ADP + NADP+ (R00104, EC 2.7.1.23). Catalysed by NAD+ kinase: LJP_1329c.
- NAD+ <=> Nicotinamide. NAD+ + Histone N6-acetyl-L-lysine + H2O <=> Nicotinamide + Histone-L-lysine + O-Acetyl-ADP-ribose + H+ (R10633, EC 2.3.1.286). Catalysed by NAD-dependent protein deacetylase/lipoamidase: LJP_0099c, LJP_0339c.
- NAD+ <=> Nicotinamide. NAD+ + Protein N6-acetyl-L-lysine + H2O <=> Nicotinamide + Protein lysine + O-Acetyl-ADP-ribose + H+ (R10634, EC 2.3.1.286). Catalysed by NAD-dependent protein deacetylase/lipoamidase: LJP_0099c, LJP_0339c.
- dGDP <=> dGTP. dGTP + Pyruvate <=> dGDP + Phosphoenolpyruvate (R01858, EC 2.7.1.40). Catalysed by pyruvate kinase: LJP_1084c.
- dGDP <=> dGMP. ATP + dGMP <=> ADP + dGDP (R02090, EC 2.7.4.8). Catalysed by guanylate kinase: LJP_0677, LJP_1608c.
- dCDP <=> dCMP. ATP + dCMP <=> ADP + dCDP (R01665, EC 2.7.4.25). Catalysed by CMP/dCMP kinase: LJP_1075c.
- L-Alanine <=> D-Alanine (R00401, EC 5.1.1.1). Catalysed by alanine racemase: LJP_0281.
- Formyl-CoA <=> Oxalyl-CoA. Oxalyl-CoA <=> Formyl-CoA + CO2 (R01908, EC 4.1.1.8). Catalysed by oxalyl-CoA decarboxylase: LJP_0261c.
- Formyl-CoA + Oxalate <=> Oxalyl-CoA + Formate. Formyl-CoA + Oxalate <=> Formate + Oxalyl-CoA (R07290, EC 2.8.3.16). Catalysed by formyl-CoA transferase: LJP_0260c.
- Pyridoxamine phosphate <=> Pyridoxamine. ATP + Pyridoxamine <=> ADP + Pyridoxamine phosphate (R02493, EC 2.7.1.35). Catalysed by pyridoxine kinase: LJP_0656.
- D-Gluconic acid <=> 6-Phospho-D-gluconate. ATP + D-Gluconic acid <=> ADP + 6-Phospho-D-gluconate (R01737, EC 2.7.1.12). Catalysed by gluconokinase: LJP_0382.
- Thymidine <=> dTMP. ATP + Thymidine <=> ADP + dTMP (R01567, EC 2.7.1.21). Catalysed by thymidine kinase: LJP_1225c.
- Starch <=> Dextrin. Starch <=> Dextrin + Maltose (R02112, EC 3.2.1.133). Catalysed by cyclomaltodextrinase / maltogenic alpha-amylase / neopullulanase: LJP_0217.
- Cyclomaltodextrin <=> Maltodextrin. Cyclomaltodextrin + H2O <=> Maltodextrin (R03122, EC 3.2.1.54). Catalysed by cyclomaltodextrinase / maltogenic alpha-amylase / neopullulanase: LJP_0217.
- Maltodextrin <=> Maltose. Maltodextrin + H2O <=> Maltose (R11262, EC 3.2.1.133). Catalysed by cyclomaltodextrinase / maltogenic alpha-amylase / neopullulanase: LJP_0217.
- Maltose <=> D-Glucose. Maltose + H2O <=> 2 D-Glucose (R00028, EC 3.2.1.20). Catalysed by alpha-glucosidase: LJP_0216, LJP_1639c.
- Maltose <=> D-Glucose. Maltose + Orthophosphate <=> D-Glucose + beta-D-Glucose 1-phosphate (R01555, EC 2.4.1.8). Catalysed by maltose phosphorylase: LJP_0218.
- Tetrahydrobiopterin <=> 7,8-Dihydrobiopterin. Tetrahydrobiopterin + NADP+ <=> 7,8-Dihydrobiopterin + NADPH + H+ (R11765, EC 1.5.1.3). Catalysed by dihydrofolate reductase: LJP_0759.
- Propanoate <=> Propanoyl phosphate. ATP + Propanoate <=> ADP + Propanoyl phosphate (R01353, EC 2.7.2.1). Catalysed by acetate kinase: LJP_0471, LJP_1241c.
- D-Galactosamine 6-phosphate <=> D-Tagatose 6-phosphate. D-Galactosamine 6-phosphate + H2O <=> D-Tagatose 6-phosphate + Ammonia (R08365, EC 3.5.99.-). Catalysed by D-galactosamine 6-phosphate deaminase/isomerase: LJP_0123.
- D-Tagatose 6-phosphate <=> D-Tagatose 1,6-bisphosphate. D-Tagatose 6-phosphate + ATP <=> D-Tagatose 1,6-bisphosphate + ADP (R03236, EC 2.7.1.11, 2.7.1.144). Catalysed by 6-phosphofructokinase 1: LJP_1085c; tagatose 6-phosphate kinase: LJP_1760.
- D-Tagatose 1,6-bisphosphate <=> D-Glyceraldehyde 3-phosphate. D-Tagatose 1,6-bisphosphate <=> Glycerone phosphate + D-Glyceraldehyde 3-phosphate (R01069, EC 4.1.2.40). Catalysed by tagatose 1,6-diphosphate aldolase: LJP_0148.
- D-Tagatose 6-phosphate <=> D-Tagatose 1,6-bisphosphate. CTP + D-Tagatose 6-phosphate <=> CDP + D-Tagatose 1,6-bisphosphate (R03237, EC 2.7.1.11). Catalysed by 6-phosphofructokinase 1: LJP_1085c.
- D-Tagatose 6-phosphate <=> D-Tagatose 1,6-bisphosphate. UTP + D-Tagatose 6-phosphate <=> UDP + D-Tagatose 1,6-bisphosphate (R03238, EC 2.7.1.11). Catalysed by 6-phosphofructokinase 1: LJP_1085c.
- D-Tagatose 6-phosphate <=> D-Tagatose 1,6-bisphosphate. ITP + D-Tagatose 6-phosphate <=> IDP + D-Tagatose 1,6-bisphosphate (R03239, EC 2.7.1.11). Catalysed by 6-phosphofructokinase 1: LJP_1085c.
- Putrescine <=> N-Acetylputrescine. Acetyl-CoA + Putrescine <=> CoA + N-Acetylputrescine (R01154, EC 2.3.1.57). Catalysed by diamine N-acetyltransferase: LJP_0938.
- 3,4-Dihydroxymandelaldehyde <=> 3,4-Dihydroxyphenylethyleneglycol. 3,4-Dihydroxyphenylethyleneglycol + NAD+ <=> 3,4-Dihydroxymandelaldehyde + NADH + H+ (R04880, EC 1.1.1.1). Catalysed by acetaldehyde dehydrogenase / alcohol dehydrogenase: LJP_1525c.
- 3'-Phosphoadenylyl sulfate <=> Adenylyl sulfate. 3'-Phosphoadenylyl sulfate + H2O <=> Adenylyl sulfate + Orthophosphate (R00508, EC 3.1.3.7). Catalysed by bifunctional oligoribonuclease and PAP phosphatase NrnA: LJP_0458.
- Galactitol <=> Galactitol 1-phosphate. Galactitol + Protein N(pi)-phospho-L-histidine <=> Galactitol 1-phosphate + Protein histidine (R05570, EC 2.7.1.200). Catalysed by galactitol PTS system EIIA component: LJP_1758c; galactitol PTS system EIIB component: LJP_1757c; galactitol PTS system EIIC component: LJP_1738, LJP_1756c.
- UDP-L-arabinose <=> UDP-L-arabinofuranose (R09009, EC 5.4.99.9). Catalysed by UDP-galactopyranose mutase: LJP_1122c.
- Lactose <=> alpha-D-Glucose + D-Galactose. Lactose + H2O <=> alpha-D-Glucose + D-Galactose (R01678, EC 3.2.1.23). Catalysed by beta-galactosidase: LJP_1297, LJP_1298.
- Raffinose <=> Sucrose. Raffinose + H2O <=> D-Galactose + Sucrose (R01103, EC 3.2.1.22). Catalysed by alpha-galactosidase: LJP_0270.
- Raffinose <=> Melibiose. Raffinose + H2O <=> Melibiose + D-Fructose (R02410, EC 3.2.1.26). Catalysed by beta-fructofuranosidase: LJP_1695.
- Melibiose <=> D-Glucose. Melibiose + H2O <=> D-Galactose + D-Glucose (R01101, EC 3.2.1.22). Catalysed by alpha-galactosidase: LJP_0270.
- Stachyose <=> D-Gal alpha 1->6D-Gal alpha 1->6D-Glucose. Stachyose + H2O <=> D-Gal alpha 1->6D-Gal alpha 1->6D-Glucose + D-Fructose (R03635, EC 3.2.1.26). Catalysed by beta-fructofuranosidase: LJP_1695.
- D-Gal alpha 1->6D-Gal alpha 1->6D-Glucose <=> D-Galactose. D-Gal alpha 1->6D-Gal alpha 1->6D-Glucose + H2O <=> D-Galactose + Melibiose (R05549, EC 3.2.1.22). Catalysed by alpha-galactosidase: LJP_0270.
- Raffinose <=> Stachyose. Stachyose + H2O <=> Raffinose + D-Galactose (R03634, EC 3.2.1.22). Catalysed by alpha-galactosidase: LJP_0270.
- sn-Glycerol 3-phosphate <=> Glycerone phosphate. sn-Glycerol 3-phosphate + NAD+ <=> Glycerone phosphate + NADH + H+ (R00842, EC 1.1.1.94). Catalysed by glycerol-3-phosphate dehydrogenase (NAD(P)+): LJP_1302c.
- sn-Glycerol 3-phosphate <=> Glycerone phosphate. sn-Glycerol 3-phosphate + NADP+ <=> Glycerone phosphate + NADPH + H+ (R00844, EC 1.1.1.94). Catalysed by glycerol-3-phosphate dehydrogenase (NAD(P)+): LJP_1302c.
- sn-Glycerol 3-phosphate <=> 1-Acyl-sn-glycerol 3-phosphate. Acyl phosphate + sn-Glycerol 3-phosphate <=> 1-Acyl-sn-glycerol 3-phosphate + Orthophosphate (R12241, EC 2.3.1.275). Catalysed by acyl phosphate:glycerol-3-phosphate acyltransferase: LJP_0179, LJP_0991.
- 1,2-Diacyl-sn-glycerol <=> Phosphatidate. ATP + 1,2-Diacyl-sn-glycerol <=> ADP + Phosphatidate (R02240, EC 2.7.1.107). Catalysed by diacylglycerol kinase (ATP): LJP_1465c.
- Diglucosyldiacylglycerol <=> Glycerophosphoglycoglycerolipid. Phosphatidylglycerol + Diglucosyldiacylglycerol <=> 1,2-Diacyl-sn-glycerol + Glycerophosphoglycoglycerolipid (R05081, EC 2.7.8.20). Catalysed by lipoteichoic acid synthase: LJP_1232, LJP_1527c.
- 1,2-Diacyl-sn-glycerol <=> 1,2-Diacyl-3-alpha-D-glucosyl-sn-glycerol. UDP-glucose + 1,2-Diacyl-sn-glycerol <=> UDP + 1,2-Diacyl-3-alpha-D-glucosyl-sn-glycerol (R10850, EC 2.4.1.337). Catalysed by 1,2-diacylglycerol 3-alpha-glucosyltransferase: LJP_1530c.
- alpha-Kojibiosyldiacylglycerol <=> Glycerophosphoglycoglycerolipid. Phosphatidylglycerol + alpha-Kojibiosyldiacylglycerol <=> 1,2-Diacyl-sn-glycerol + Glycerophosphoglycoglycerolipid (R10849, EC 2.7.8.20). Catalysed by lipoteichoic acid synthase: LJP_1232, LJP_1527c.
- N-Acetyl-D-glucosamine 6-phosphate <=> D-Glucosamine 6-phosphate. N-Acetyl-D-glucosamine 6-phosphate + H2O <=> D-Glucosamine 6-phosphate + Acetate (R02059, EC 3.5.1.25). Catalysed by N-acetylglucosamine-6-phosphate deacetylase: LJP_0124.
- N-Acetyl-D-glucosamine 6-phosphate <=> N-Acetyl-D-mannosamine 6-phosphate (R02087, EC 5.1.3.9). Catalysed by N-acylglucosamine-6-phosphate 2-epimerase: LJP_1596.
- N-Acetyl-D-glucosamine 6-phosphate <=> N-Acetylmuramic acid 6-phosphate. (R)-Lactate + N-Acetyl-D-glucosamine 6-phosphate <=> N-Acetylmuramic acid 6-phosphate + H2O (R08555, EC 4.2.1.126). Catalysed by N-acetylmuramic acid 6-phosphate etherase: LJP_1752c.
- Taurocholate <=> Cholic acid. Taurocholate + H2O <=> Cholic acid + Taurine (R02797, EC 3.5.1.24). Catalysed by choloylglycine hydrolase: LJP_0828, LJP_1011c.
- Glycocholate <=> Cholic acid. Glycocholate + H2O <=> Cholic acid + Glycine (R05835, EC 3.5.1.24). Catalysed by choloylglycine hydrolase: LJP_0828, LJP_1011c.
- Lactosylceramide <=> Globotriaosylceramide. H2O + Globotriaosylceramide <=> D-Galactose + Lactosylceramide (R05961, EC 3.2.1.22). Catalysed by alpha-galactosidase: LJP_0270.
- CDP-diacylglycerol <=> Phosphatidylglycerophosphate. CDP-diacylglycerol + sn-Glycerol 3-phosphate <=> CMP + Phosphatidylglycerophosphate (R01801, EC 2.7.8.5). Catalysed by CDP-diacylglycerol---glycerol-3-phosphate 3-phosphatidyltransferase: LJP_1315c.
- Phosphatidylglycerophosphate <=> Phosphatidylglycerol. Phosphatidylglycerophosphate + H2O <=> Phosphatidylglycerol + Orthophosphate (R02029, EC 3.1.3.27). Catalysed by phosphatidylglycerophosphatase: LJP_1379c.
- Cardiolipin <=> Phosphatidylglycerol. 2 Phosphatidylglycerol <=> Cardiolipin + Glycerol (R07390, EC 2.7.8.-). Catalysed by cardiolipin synthase A/B: LJP_0101c, LJP_0757c.
- D-Glucose 6-phosphate <=> D-Fructose 6-phosphate (R00771, EC 5.3.1.9). Catalysed by glucose-6-phosphate isomerase: LJP_1230c.
- Lactosylceramide <=> Glucosylceramide. Lactosylceramide + H2O <=> Glucosylceramide + D-Galactose (R03355, EC 3.2.1.23). Catalysed by beta-galactosidase: LJP_1297, LJP_1298.
- Cys-Gly <=> Glycine + L-Cysteine. Cys-Gly + H2O <=> L-Cysteine + Glycine (R00899, EC 3.4.11.2). Catalysed by aminopeptidase N: LJP_0637.
- R-S-Cysteinylglycine <=> S-Substituted L-cysteine. R-S-Cysteinylglycine + H2O <=> S-Substituted L-cysteine + Glycine (R04951, EC 3.4.11.2). Catalysed by aminopeptidase N: LJP_0637.
- Glutathione disulfide <=> Glutathione. 2 Glutathione + NADP+ <=> Glutathione disulfide + NADPH + H+ (R00115, EC 1.8.1.7). Catalysed by glutathione reductase (NADPH): LJP_0052.
- L-Fuculose 1-phosphate <=> Glycerone phosphate. L-Fuculose 1-phosphate <=> Glycerone phosphate + (S)-Lactaldehyde (R02262, EC 4.1.2.17). Catalysed by L-fuculose-phosphate aldolase: LJP_1755c.
- Peptide <=> L-Proline. Peptide + H2O <=> L-Proline + Peptide (R00135, EC 3.4.11.5). Catalysed by proline iminopeptidase: LJP_0062.
- L-Asparagine <=> L-Aspartate. ATP + L-Aspartate + Ammonia <=> AMP + Diphosphate + L-Asparagine (R00483, EC 6.3.1.1). Catalysed by aspartate--ammonia ligase: LJP_1702.
- L-Asparagine <=> L-Aspartate. L-Asparagine + H2O <=> L-Aspartate + Ammonia (R00485, EC 3.5.1.1). Catalysed by L-asparaginase: LJP_0839.
- L-Asparagine <=> L-Aspartate. ATP + L-Aspartate + L-Glutamine + H2O <=> AMP + Diphosphate + L-Asparagine + L-Glutamate (R00578, EC 6.3.5.4). Catalysed by asparagine synthase (glutamine-hydrolysing): LJP_0141.
- ITP <=> IMP. ITP + H2O <=> IMP + Diphosphate (R00720, EC 3.6.1.66). Catalysed by XTP/dITP diphosphohydrolase: LJP_0470.
- Ethanol <=> Acetaldehyde. Ethanol + NAD+ <=> Acetaldehyde + NADH + H+ (R00754, EC 1.1.1.1). Catalysed by acetaldehyde dehydrogenase / alcohol dehydrogenase: LJP_1525c.
- Maltose 6'-phosphate <=> D-Glucose 6-phosphate. H2O + Maltose 6'-phosphate <=> D-Glucose + D-Glucose 6-phosphate (R00838, EC 3.2.1.122). Catalysed by maltose-6'-phosphate glucosidase: LJP_1572c.
- P1,P4-Bis(5'-uridyl) tetraphosphate <=> UTP. P1,P4-Bis(5'-uridyl) tetraphosphate + H2O <=> UTP + UMP (R00969, EC 3.6.1.17). Catalysed by bis(5'-nucleosidyl)-tetraphosphatase: LJP_0715.
- D-Ribose <=> D-Ribose 5-phosphate. ATP + D-Ribose <=> ADP + D-Ribose 5-phosphate (R01051, EC 2.7.1.15). Catalysed by ribokinase: LJP_0604.
- ADP-ribose <=> D-Ribose 5-phosphate. ADP-ribose + H2O <=> AMP + D-Ribose 5-phosphate (R01054, EC 3.6.1.13, 3.6.1.-). Catalysed by ADP-ribose diphosphatase: LJP_1173c.
- Butanal <=> Butanoyl-CoA. Butanal + CoA + NAD+ <=> Butanoyl-CoA + NADH + H+ (R01172, EC 1.2.1.10). Catalysed by acetaldehyde dehydrogenase / alcohol dehydrogenase: LJP_1525c.
- P1,P4-Bis(5'-guanosyl) tetraphosphate <=> GTP. P1,P4-Bis(5'-guanosyl) tetraphosphate + H2O <=> GTP + GMP (R01232, EC 3.6.1.17). Catalysed by bis(5'-nucleosidyl)-tetraphosphatase: LJP_0715.
- Nicotinamide D-ribonucleotide <=> NAD+. ATP + Nicotinamide D-ribonucleotide <=> Diphosphate + NAD+ (R00137, EC 2.7.7.18). Catalysed by nicotinate-nucleotide adenylyltransferase: LJP_1377c.
- Deoxyuridine <=> dUMP. ATP + Deoxyuridine <=> ADP + dUMP (R02099, EC 2.7.1.21). Catalysed by thymidine kinase: LJP_1225c.
- beta-D-Fructose 6-phosphate <=> alpha-D-Glucose 6-phosphate. alpha-D-Glucose 6-phosphate <=> beta-D-Fructose 6-phosphate (R02740, EC 5.3.1.9). Catalysed by glucose-6-phosphate isomerase: LJP_1230c.
- 2-Deoxy-D-ribose 5-phosphate <=> D-Glyceraldehyde 3-phosphate. 2-Deoxy-D-ribose 5-phosphate <=> D-Glyceraldehyde 3-phosphate + Acetaldehyde (R01066, EC 4.1.2.4). Catalysed by deoxyribose-phosphate aldolase: LJP_1403.
- 2-Deoxy-D-ribose 5-phosphate <=> Deoxyribose. 2-Deoxy-D-ribose 5-phosphate + ADP <=> Deoxyribose + ATP (R02750, EC 2.7.1.15). Catalysed by ribokinase: LJP_0604.
- 3-Oxoacyl-[acyl-carrier protein] <=> (3R)-3-Hydroxyacyl-[acyl-carrier protein]. (3R)-3-Hydroxyacyl-[acyl-carrier protein] + NADP+ <=> 3-Oxoacyl-[acyl-carrier protein] + NADPH + H+ (R02767, EC 1.1.1.100). Catalysed by 3-oxoacyl-[acyl-carrier protein] reductase: LJP_1317c.
- UDP-N-acetylmuramoyl-L-alanine <=> UDP-N-acetylmuramoyl-L-alanyl-D-glutamate. ATP + UDP-N-acetylmuramoyl-L-alanine + D-Glutamate <=> ADP + Orthophosphate + UDP-N-acetylmuramoyl-L-alanyl-D-glutamate (R02783, EC 6.3.2.9). Catalysed by UDP-N-acetylmuramoylalanine--D-glutamate ligase: LJP_1184c.
- UDP-N-acetylmuramoyl-L-alanyl-gamma-D-glutamyl-L-lysine <=> UDPMurNAc(oyl-L-Ala-D-gamma-Glu-L-Lys-D-Ala-D-Ala). ATP + UDP-N-acetylmuramoyl-L-alanyl-gamma-D-glutamyl-L-lysine + D-Alanyl-D-alanine <=> ADP + Orthophosphate + UDPMurNAc(oyl-L-Ala-D-gamma-Glu-L-Lys-D-Ala-D-Ala) (R04573, EC 6.3.2.10). Catalysed by UDP-N-acetylmuramoyl-tripeptide--D-alanyl-D-alanine ligase: LJP_0278.
- UDPMurNAc(oyl-L-Ala-D-gamma-Glu-L-Lys-D-Ala-D-Ala) <=> MurAc(oyl-L-Ala-D-gamma-Glu-L-Lys-D-Ala-D-Ala)-diphospho-undecaprenol. UDPMurNAc(oyl-L-Ala-D-gamma-Glu-L-Lys-D-Ala-D-Ala) + di-trans,poly-cis-Undecaprenyl phosphate <=> UMP + MurAc(oyl-L-Ala-D-gamma-Glu-L-Lys-D-Ala-D-Ala)-diphospho-undecaprenol (R05629, EC 2.7.8.13). Catalysed by phospho-N-acetylmuramoyl-pentapeptide-transferase: LJP_1185c.
- MurAc(oyl-L-Ala-D-gamma-Glu-L-Lys-D-Ala-D-Ala)-diphospho-undecaprenol <=> Undecaprenyl-diphospho-N-acetylmuramoyl-(N-acetylglucosamine)-L-alanyl-gamma-D-glutamyl-L-lysyl-D-alanyl-D-alanine. MurAc(oyl-L-Ala-D-gamma-Glu-L-Lys-D-Ala-D-Ala)-diphospho-undecaprenol + UDP-N-acetyl-alpha-D-glucosamine <=> Undecaprenyl-diphospho-N-acetylmuramoyl-(N-acetylglucosamine)-L-alanyl-gamma-D-glutamyl-L-lysyl-D-alanyl-D-alanine + UDP (R05662, EC 2.4.1.227). Catalysed by UDP-N-acetylglucosamine--N-acetylmuramyl-(pentapeptide) pyrophosphoryl-undecaprenol N-acetylglucosamine transferase: LJP_1183c.
- Undecaprenyl-diphospho-N-acetylmuramoyl-(N-acetylglucosamine)-L-alanyl-gamma-D-glutamyl-L-lysyl-D-alanyl-D-alanine <=> Undecaprenyl-diphospho-N-acetylmuramoyl-(N-acetylglucosamine)-L-alanyl-D-isoglutaminyl-L-lysyl-D-alanyl-D-alanine. ATP + Undecaprenyl-diphospho-N-acetylmuramoyl-(N-acetylglucosamine)-L-alanyl-gamma-D-glutamyl-L-lysyl-D-alanyl-D-alanine + Ammonia <=> ADP + Orthophosphate + Undecaprenyl-diphospho-N-acetylmuramoyl-(N-acetylglucosamine)-L-alanyl-D-isoglutaminyl-L-lysyl-D-alanyl-D-alanine (R05030, EC 6.3.5.13). Catalysed by lipid II isoglutaminyl synthase (glutamine-hydrolysing): LJP_1699; lipid II isoglutaminyl synthase (glutamine-hydrolysing): LJP_1226.
- P1,P4-Bis(5'-xanthosyl) tetraphosphate <=> XTP. P1,P4-Bis(5'-xanthosyl) tetraphosphate + H2O <=> XTP + Xanthosine 5'-phosphate (R02805, EC 3.6.1.17). Catalysed by bis(5'-nucleosidyl)-tetraphosphatase: LJP_0715.
- XTP <=> Xanthosine 5'-phosphate. XTP + H2O <=> Xanthosine 5'-phosphate + Diphosphate (R02720, EC 3.6.1.66). Catalysed by XTP/dITP diphosphohydrolase: LJP_0470.
- Pantetheine <=> Pantetheine 4'-phosphate. ATP + Pantetheine <=> ADP + Pantetheine 4'-phosphate (R02971, EC 2.7.1.33). Catalysed by type I pantothenate kinase: LJP_1589c.
- 3-Mercaptolactate <=> Mercaptopyruvate. 3-Mercaptolactate + NAD+ <=> Mercaptopyruvate + NADH + H+ (R03104, EC 1.1.1.27). Catalysed by L-lactate dehydrogenase: LJP_0283c, LJP_0837, LJP_1491c.
- UDP-N-acetylmuramoyl-L-alanine <=> UDP-N-acetylmuramate. ATP + UDP-N-acetylmuramate + L-Alanine <=> ADP + Orthophosphate + UDP-N-acetylmuramoyl-L-alanine (R03193, EC 6.3.2.8). Catalysed by UDP-N-acetylmuramate--alanine ligase: LJP_1405c.
- 2-Carboxy-2,5-dihydro-5-oxofuran-2-acetate <=> 2-Oxo-2,3-dihydrofuran-5-acetate. 2-Carboxy-2,5-dihydro-5-oxofuran-2-acetate <=> 2-Oxo-2,3-dihydrofuran-5-acetate + CO2 (R03470, EC 4.1.1.44). Catalysed by 4-carboxymuconolactone decarboxylase: LJP_1522c.
- 2',3'-Cyclic AMP <=> 3'-AMP. 2',3'-Cyclic AMP + H2O <=> 3'-AMP (R03537, EC 3.1.4.16). Catalysed by 2',3'-cyclic-nucleotide 2'-phosphodiesterase / 3'-nucleotidase: LJP_1087c.
- 3'-AMP <=> Adenosine. 3'-AMP + H2O <=> Adenosine + Orthophosphate (R01562, EC 3.1.3.6). Catalysed by 2',3'-cyclic-nucleotide 2'-phosphodiesterase / 3'-nucleotidase: LJP_1087c.
- 2',3'-Cyclic UMP <=> 3'-UMP. 2',3'-Cyclic UMP + H2O <=> 3'-UMP (R03538, EC 3.1.4.16). Catalysed by 2',3'-cyclic-nucleotide 2'-phosphodiesterase / 3'-nucleotidase: LJP_1087c.
- 3'-UMP <=> Uridine. 3'-UMP + H2O <=> Uridine + Orthophosphate (R01877, EC 3.1.3.6). Catalysed by 2',3'-cyclic-nucleotide 2'-phosphodiesterase / 3'-nucleotidase: LJP_1087c.
- Carbamate <=> Carbamoyl phosphate. ATP + Carbamate <=> ADP + Carbamoyl phosphate (R01395, EC 6.3.5.5). Catalysed by carbamoyl-phosphate synthase large subunit: LJP_0904, LJP_0977; carbamoyl-phosphate synthase small subunit: LJP_0903, LJP_0976.
- L-Selenocysteine <=> L-Alanine + Hydrogen selenide. L-Selenocysteine + Reduced acceptor <=> Hydrogen selenide + L-Alanine + Acceptor (R03599, EC 4.4.1.16). Catalysed by cysteine desulfurase / selenocysteine lyase: LJP_1017c.
- Phylloquinone <=> Phylloquinol. Phylloquinone + NADH + H+ <=> Phylloquinol + NAD+ (R03816, EC 1.6.5.2). Catalysed by NAD(P)H dehydrogenase (quinone): LJP_0238c; NAD(P)H dehydrogenase (quinone): LJP_0343.
- Glutaminyl-tRNA <=> L-Glutamyl-tRNA(Gln). Glutaminyl-tRNA + L-Glutamate + Orthophosphate + ADP <=> L-Glutamyl-tRNA(Gln) + L-Glutamine + ATP + H2O (R03905, EC 6.3.5.7). Catalysed by aspartyl-tRNA(Asn)/glutamyl-tRNA(Gln) amidotransferase subunit A: LJP_1467c; aspartyl-tRNA(Asn)/glutamyl-tRNA(Gln) amidotransferase subunit B: LJP_1466c; aspartyl-tRNA(Asn)/glutamyl-tRNA(Gln) amidotransferase subunit C: LJP_1468c.
- L-Glutamyl-tRNA(Gln) <=> L-Glutamate. ATP + L-Glutamate + tRNA(Gln) <=> AMP + Diphosphate + L-Glutamyl-tRNA(Gln) (R03651, EC 6.1.1.24). Catalysed by nondiscriminating glutamyl-tRNA synthetase: LJP_0376.
- 2',3'-Cyclic CMP <=> 3'-CMP. 2',3'-Cyclic CMP + H2O <=> 3'-CMP (R03929, EC 3.1.4.16). Catalysed by 2',3'-cyclic-nucleotide 2'-phosphodiesterase / 3'-nucleotidase: LJP_1087c.
- 3'-CMP <=> Cytidine. 3'-CMP + H2O <=> Cytidine + Orthophosphate (R02370, EC 3.1.3.6). Catalysed by 2',3'-cyclic-nucleotide 2'-phosphodiesterase / 3'-nucleotidase: LJP_1087c.
- alpha-D-Galactosyl-(1->4)-beta-D-galactosyl-(1->4)-beta-D-glucosyl-(1<->1)-ceramide <=> Lactosylceramide. alpha-D-Galactosyl-(1->4)-beta-D-galactosyl-(1->4)-beta-D-glucosyl-(1<->1)-ceramide + H2O <=> D-Galactose + Lactosylceramide (R03618, EC 3.2.1.22). Catalysed by alpha-galactosidase: LJP_0270.
- L-Selenocystathionine <=> Selenohomocysteine. L-Selenocystathionine + H2O <=> Selenohomocysteine + Ammonia + Pyruvate (R04941, EC 4.4.1.13). Catalysed by cysteine-S-conjugate beta-lyase: LJP_1237c.
- L-Selenomethionine <=> Selenomethionyl-tRNA(Met). ATP + L-Selenomethionine + tRNA(Met) <=> AMP + Diphosphate + Selenomethionyl-tRNA(Met) (R04773, EC 6.1.1.10). Catalysed by methionyl-tRNA synthetase: LJP_0207.
- 2',3'-Cyclic GMP <=> Guanosine 3'-phosphate. 2',3'-Cyclic GMP + H2O <=> Guanosine 3'-phosphate (R05135, EC 3.1.4.16). Catalysed by 2',3'-cyclic-nucleotide 2'-phosphodiesterase / 3'-nucleotidase: LJP_1087c.
- Guanosine 3'-phosphate <=> Guanosine. Guanosine 3'-phosphate + H2O <=> Guanosine + Orthophosphate (R02148, EC 3.1.3.6). Catalysed by 2',3'-cyclic-nucleotide 2'-phosphodiesterase / 3'-nucleotidase: LJP_1087c.
- trans-3-Chloroallyl aldehyde <=> trans-3-Chloro-2-propene-1-ol. trans-3-Chloro-2-propene-1-ol + NAD+ <=> trans-3-Chloroallyl aldehyde + NADH + H+ (R05233, EC 1.1.1.1). Catalysed by acetaldehyde dehydrogenase / alcohol dehydrogenase: LJP_1525c.
- cis-3-Chloroallyl aldehyde <=> cis-3-Chloro-2-propene-1-ol. cis-3-Chloro-2-propene-1-ol + NAD+ <=> cis-3-Chloroallyl aldehyde + NADH + H+ (R05234, EC 1.1.1.1). Catalysed by acetaldehyde dehydrogenase / alcohol dehydrogenase: LJP_1525c.
- D-Sorbitol <=> Sorbitol 6-phosphate. Protein N(pi)-phospho-L-histidine + D-Sorbitol <=> Protein histidine + Sorbitol 6-phosphate (R05820, EC 2.7.1.198). Catalysed by glucitol/sorbitol PTS system EIIA component: LJP_1324c.
- N-Acetyl-D-galactosamine <=> N-Acetyl-D-galactosamine 6-phosphate. N-Acetyl-D-galactosamine + Protein N(pi)-phospho-L-histidine <=> N-Acetyl-D-galactosamine 6-phosphate + Protein histidine (R08366, EC 2.7.1.-). Catalysed by N-acetylgalactosamine PTS system EIIA component: LJP_1398c.
- D-Galactosamine <=> D-Galactosamine 6-phosphate. D-Galactosamine + Protein N(pi)-phospho-L-histidine <=> D-Galactosamine 6-phosphate + Protein histidine (R08367, EC 2.7.1.-). Catalysed by N-acetylgalactosamine PTS system EIIA component: LJP_1398c.
- FADH2 <=> FAD. FADH2 + NAD+ <=> FAD + NADH + H+ (R09748, EC 1.5.1.36). Catalysed by flavin reductase (NADH) subunit 1: LJP_1660c; flavin reductase (NADH) subunit 2: LJP_1659c.
- Reduced riboflavin <=> Riboflavin. Reduced riboflavin + NAD+ <=> Riboflavin + NADH + H+ (R09750, EC 1.5.1.36). Catalysed by flavin reductase (NADH) subunit 1: LJP_1660c; flavin reductase (NADH) subunit 2: LJP_1659c.
- scyllo-Inositol <=> 2,4,6/3,5-Pentahydroxycyclohexanone. scyllo-Inositol + NADP+ <=> 2,4,6/3,5-Pentahydroxycyclohexanone + NADPH + H+ (R09954, EC 1.1.1.-). Catalysed by scyllo-inositol 2-dehydrogenase (NADP+): LJP_0165c.
- Acyl-[acyl-carrier protein] <=> Acyl phosphate. Acyl-[acyl-carrier protein] + Orthophosphate <=> Acyl phosphate + Acyl-carrier protein (R12240, EC 2.3.1.274). Catalysed by phosphate acyltransferase: LJP_0691.

## Other genes on the map
- LJP_0761c: P-type proton motive membrane ATPase-like protein [K01535; EC 7.1.2.1]
- LJP_1220c: ATP synthase A chain [K02108]
- LJP_1218c: ATP synthase B chain [K02109]
- LJP_1219c: ATP synthase C chain [K02110]
- LJP_1216c: ATP synthase F1 [K02111; EC 7.1.2.2, 7.2.2.1]
- LJP_1214c: ATP synthase beta chain [K02112; EC 7.1.2.2, 7.2.2.1]
- LJP_1217c: ATP synthase delta chain [K02113]
- LJP_1213c: ATP synthase epsilon chain [K02114]
- LJP_1215c: ATP synthase gamma chain [K02115]
- LJP_1762: glucosamine-6-P isomerase [K02564; EC 3.5.99.6]
- LJP_0484c: penicillin-binding protein 1B [K03693]
- LJP_0965c: penicillin-binding protein 1A [K05366; EC 2.4.99.28, 3.4.16.4]
- LJP_0505: D-alanyl-D-alanine carboxypeptidase [K07258; EC 3.4.16.4]
- LJP_1186c: penicillin-binding protein 2B [K08724]
- LJP_1420c: penicillin-binding protein 1F [K12555; EC 2.4.99.28, 3.4.16.4]
- LJP_1361c: penicillin-binding protein 2B [K21465]

## Modules complete in this genome
- C10-C20 isoprenoid biosynthesis, bacteria (M00364)
- C1-unit interconversion, prokaryotes (M00140)
- Glycolysis, core module involving three-carbon compounds (M00002)
- PRPP biosynthesis, ribose-5P => PRPP (M00005)
- Pentose phosphate pathway, oxidative phase, glucose-6P => ribulose-5P (M00006)
- Lysine biosynthesis, acetyl-DAP pathway, aspartate => lysine (M00525)
- Coenzyme A biosynthesis, pantothenate => CoA (M00120)
- Galactose degradation, Leloir pathway, galactose => alpha-D-glucose-1P (M00632)
- UDP-Gal biosynthesis, Gal => UDP-Gal (M00554)
- F-type ATPase, prokaryotes and chloroplasts (M00157)
- Phosphate acetyltransferase-acetate kinase pathway, acetyl-CoA => acetate (M00579)
- dTDP-L-Rha biosynthesis, Glc-1P => dTDP-L-Rha (M00793)
- UDP-GlcNAc biosynthesis, prokaryotes, Fru-6P => UDP-GlcNAc (M00909)
- UDP-MurNAc biosynthesis, Fru-6P => UDP-MurNAc (M00995)
- UDP-Galf biosynthesis, UDP-Glc => UDP-Galf (M01004)
